One subsystem of SRR9222262.asm1 (Gibbons-Lab/2021_microbiome_course_data), a genome-scale metabolic model of an organism or community that the file does not name: 6 reactions and 3 genes.
The model file names no subsystems; reactions are grouped by the subsystem or pathway that their identifiers have in BiGG, VMH, KEGG or MetaCyc, so a group may be only a fragment of its pathway.

reaction | equation | compartment | EC | gene rule | PMID
DCPDPS | Farnesyl diphosphate + 7 Isopentenyl diphosphate => (E,E,E,E,E,E,E,Z,Z) Decaprenyl diphosphate + 7 Diphosphate | cytosol | - | - | -
UDPDPS2 | (E,E,E,E,E,E,E,Z,Z) Decaprenyl diphosphate + Isopentenyl diphosphate + H+ => Diphosphate + Undecaprenyl diphosphate | cytosol | - | k141_21_288 | -
Decaprenyl synthase | Farnesyl diphosphate + 7 Isopentenyl diphosphate => All trans Decaprenyl diphosphate + 7 Diphosphate | cytosol | 2.5.1.91 | k141_21_288 or k141_67_40 | -
Undecaprenyl-diphosphate synthase | All trans Decaprenyl diphosphate + Isopentenyl diphosphate + H+ => Diphosphate + Undecaprenyl diphosphate | cytosol | - | k141_21_288 | -
IPDPUDCT | Geranylgeranyl diphosphate + 7 Isopentenyl diphosphate + H+ => 7 Diphosphate + Undecaprenyl diphosphate | cytosol | - | k141_21_288 | -
2C-methyl-D-erythritol 2,4 cyclodiphosphate dehydratase | 2-C-methyl-D-erythritol 2,4-cyclodiphosphate + H+ => 1-hydroxy-2-methyl-2-(E)-butenyl 4-diphosphate + H2O | cytosol | - | k141_24_94 | -

Genes: k141_21_288, k141_67_40, k141_24_94

Subsystem: Polyprenyl Metabolism